One subsystem of bin56_SPAdes_re-assembly_contigs.fa_assembly.RAST.mdl (vicru93/Community-scale-metabolic-modelling-in-AD), a genome-scale metabolic model of an organism or community that the file does not name: 6 reactions.
The model file names no subsystems; reactions are grouped by the subsystem or pathway that their identifiers have in BiGG, VMH, KEGG or MetaCyc, so a group may be only a fragment of its pathway.

1. Acetyl-CoA:D-glucosamine-6-phosphate N-acetyltransferase, EC 2.3.1.4
   D-Glucosamine phosphate + Acetyl-CoA => N-Acetyl-D-glucosamine 6-phosphate + CoA + H+  (cytosol)

2. N-Acetyl-D-glucosamine 1-phosphate 1,6-phosphomutase, EC 5.4.2.3
   N-Acetyl-D-glucosamine 6-phosphate => N-Acetyl-D-glucosamine1-phosphate  (cytosol)

3. UDP-N-acetyl-D-glucosamine 4-epimerase, EC 5.1.3.2, 5.1.3.7
   UDP-N-acetylglucosamine => UDP-N-acetyl-D-galactosamine  (cytosol)

4. UDP-N-acetyl-D-glucosamine 2-epimerase, EC 5.1.3.14
   UDP-N-acetylglucosamine => UDP-N-acetyl-D-mannosamine  (cytosol)

5. Phosphoenolpyruvate:UDP-N-acetyl-D-glucosamine 1-carboxyvinyl-transferase, EC 2.5.1.7
   UDP-N-acetylglucosamine + Phosphoenolpyruvate => Phosphate + UDP-N-acetylglucosamine enolpyruvate  (cytosol)

6. UDP-N-acetylmuramate:NADP+ oxidoreductase, EC 1.1.1.158, 1.3.1.98
   UDP-N-acetylglucosamine enolpyruvate + NADH + H+ => UDP-MurNAc + NAD  (cytosol)

Subsystem: Amino sugar and nucleotide sugar metabolism